AGORA2 Clostridium sp KLE 1755: Starch and sucrose metabolism
Organism: Clostridium sp KLE 1755
20 reactions and 37 genes.

- cellobiose + H2O → 2 D-glucose in the cytosol. 1,4-beta-D-Glucan glucohydrolase (EC 3.2.1.21), encoded by HMPREF1548_RS12550 or HMPREF1548_RS05715 or HMPREF1548_RS05275 or HMPREF1548_RS01995 or HMPREF1548_RS23480 or HMPREF1548_RS28155 or HMPREF1548_RS05195 or HMPREF1548_RS29215 or HMPREF1548_RS04805 or HMPREF1548_RS09985 or HMPREF1548_RS18040 or HMPREF1548_RS06955 or HMPREF1548_RS15995 or HMPREF1548_RS22435 or HMPREF1548_RS05265 or HMPREF1548_RS17680 or HMPREF1548_RS21265 or HMPREF1548_RS16065 or HMPREF1548_RS27455 or HMPREF1548_RS05260 or HMPREF1548_RS05170. MetaNetX MNXR6106.
- H2O + alpha-Methyl-D-glucoside ⇌ D-glucose + methanol in the cytosol. beta-glucosidase (methyl-alpha-D-glucoside) (EC 3.2.1.21), encoded by HMPREF1548_RS28155 or HMPREF1548_RS05195 or HMPREF1548_RS29215 or HMPREF1548_RS09985 or HMPREF1548_RS18040 or HMPREF1548_RS04805 or HMPREF1548_RS06955 or HMPREF1548_RS15995 or HMPREF1548_RS22435 or HMPREF1548_RS17680 or HMPREF1548_RS05265 or HMPREF1548_RS21265 or HMPREF1548_RS05260 or HMPREF1548_RS27455 or HMPREF1548_RS16065 or HMPREF1548_RS05170 or HMPREF1548_RS12550 or HMPREF1548_RS05715 or HMPREF1548_RS05275 or HMPREF1548_RS01995 or HMPREF1548_RS23480. MetaNetX MNXR94312.
- H2O + beta-Methylglucoside ⇌ D-glucose + methanol in the cytosol. beta-glucosidase (EC 3.2.1.21), encoded by HMPREF1548_RS01995 or HMPREF1548_RS23480 or HMPREF1548_RS05275 or HMPREF1548_RS12550 or HMPREF1548_RS05715 or HMPREF1548_RS21265 or HMPREF1548_RS27455 or HMPREF1548_RS05260 or HMPREF1548_RS16065 or HMPREF1548_RS05170 or HMPREF1548_RS17680 or HMPREF1548_RS22435 or HMPREF1548_RS05265 or HMPREF1548_RS06955 or HMPREF1548_RS15995 or HMPREF1548_RS28155 or HMPREF1548_RS05195 or HMPREF1548_RS29215 or HMPREF1548_RS09985 or HMPREF1548_RS04805 or HMPREF1548_RS18040. MetaNetX MNXR94313.
- Dextrin + 5 H2O → 6 D-glucose in the cytosol. Maltodextrin glucosidase (dextrin) (EC 3.2.1.20), encoded by HMPREF1548_RS24415 or HMPREF1548_RS16610. MetaNetX MNXR94314.
- H2O + Sucrose 6-phosphate → D-Fructose + D-Glucose 6-phosphate in the cytosol. beta-fructofuranosidase (EC 3.2.1.26), encoded by HMPREF1548_RS27315 or HMPREF1548_RS27530 or HMPREF1548_RS11195 or HMPREF1548_RS25875. MetaNetX MNXR82862.
- ADP alpha-D-glucoside(2-) → ADP + Glycogen + H+ in the cytosol. glycogen synthase (ADPGlc) (EC 2.4.1.21), encoded by HMPREF1548_RS13175. MetaNetX MNXR80378.
- Glycogen + phosphate → D-Glucose 1-phosphate in the cytosol. glycogen phosphorylase, encoded by HMPREF1548_RS20320 or HMPREF1548_RS24800. MetaNetX MNXR93939.
- H2O + Isomaltose, Brachiose → 2 D-glucose in the cytosol. Isomaltose 6-alpha-D-glucanohydrolase (EC 3.2.1.10), encoded by HMPREF1548_RS16610 or HMPREF1548_RS24415. MetaNetX MNXR93734.
- H2O + Trehalose → 2 D-glucose in the cytosol. Alpha, Alpha-Trehalase (EC 3.2.1.28), encoded by HMPREF1548_RS17730 or HMPREF1548_RS23090 or HMPREF1548_RS17580. KEGG R06103; MetaNetX MNXR95163.
- Maltose + maltotriose → D-glucose + Maltotetraose in the cytosol. Amylomaltase (maltotriose) (EC 2.4.1.25), encoded by HMPREF1548_RS20325. MetaNetX MNXR94163.
- Maltose + Maltotetraose → D-glucose + maltopentaose in the cytosol. Amylomaltase (maltotetraose) (EC 2.4.1.25), encoded by HMPREF1548_RS20325. MetaNetX MNXR94164.
- Maltose + maltopentaose → D-glucose + Maltohexaose in the cytosol. Amylomaltase (maltopentaose) (EC 2.4.1.25), encoded by HMPREF1548_RS20325. MetaNetX MNXR94165.
- Maltose + Maltohexaose → D-glucose + maltoheptaose in the cytosol. Amylomaltase (maltohexaose) (EC 2.4.1.25), encoded by HMPREF1548_RS20325. MetaNetX MNXR94166.
- H2O + maltoheptaose → D-glucose + Maltohexaose in the cytosol. Maltodextrin glucosidase (maltoheptaose) (EC 3.2.1.1), encoded by HMPREF1548_RS24415 or HMPREF1548_RS16610. MetaNetX MNXR94230.
- H2O + Maltohexaose → D-glucose + maltopentaose in the cytosol. Maltodextrin glucosidase (maltohexaose) (EC 3.2.1.1), encoded by HMPREF1548_RS24415 or HMPREF1548_RS16610. MetaNetX MNXR94229.
- H2O + maltopentaose → D-glucose + Maltotetraose in the cytosol. Maltodextrin glucosidase (maltopentaose) (EC 3.2.1.1), encoded by HMPREF1548_RS16610 or HMPREF1548_RS24415. MetaNetX MNXR93798.
- H2O + Maltotetraose → D-glucose + maltotriose in the cytosol. Maltodextrin glucosidase (maltotetraose) (EC 3.2.1.1), encoded by HMPREF1548_RS24415 or HMPREF1548_RS16610. MetaNetX MNXR94228.
- H2O + maltotriose → D-glucose + Maltose in the cytosol. Maltodextrin Glucosidase (Maltotriose) (EC 3.2.1.20), encoded by HMPREF1548_RS24415 or HMPREF1548_RS16610. MetaNetX MNXR101619.
- H2O + Maltose → 2 D-glucose in the cytosol. Alpha-Glucosidase (EC 3.2.1.20), encoded by (HMPREF1548_RS24415 or HMPREF1548_RS16610) or HMPREF1548_RS04730 or HMPREF1548_RS03095. KEGG R00028; MetaNetX MNXR101350.
- Acetyl-CoA + Maltose ⇌ Acetyl-maltose + CoA in the cytosol. maltose O-acetyltransferase (EC 2.3.1.79), encoded by HMPREF1548_RS14945. MetaNetX MNXR3392.

Genes: HMPREF1548_RS20325, HMPREF1548_RS12550, HMPREF1548_RS05715, HMPREF1548_RS05275, HMPREF1548_RS01995, HMPREF1548_RS23480, HMPREF1548_RS28155, HMPREF1548_RS05195, HMPREF1548_RS29215, HMPREF1548_RS04805, HMPREF1548_RS09985, HMPREF1548_RS18040, HMPREF1548_RS06955, HMPREF1548_RS15995, HMPREF1548_RS22435, HMPREF1548_RS05265, HMPREF1548_RS17680, HMPREF1548_RS21265, HMPREF1548_RS16065, HMPREF1548_RS27455, HMPREF1548_RS05260, HMPREF1548_RS05170, HMPREF1548_RS24415, HMPREF1548_RS16610, HMPREF1548_RS27315, HMPREF1548_RS27530, HMPREF1548_RS11195, HMPREF1548_RS25875, HMPREF1548_RS20320, HMPREF1548_RS24800, HMPREF1548_RS13175, HMPREF1548_RS04730, HMPREF1548_RS03095, HMPREF1548_RS14945, HMPREF1548_RS17730, HMPREF1548_RS23090, HMPREF1548_RS17580